A KEGG organism pathway
Organism: Streptomyces malaysiensis subsp. malaysiensis CGMCC0516 (Prokaryotes > Bacteria > Actinomycetota > Streptomyces)
Projected from a reference pathway through KEGG orthologs, so not all of it need apply to this organism.
Only part of this genome's gene assignments is listed here.

## Reaction sequence 1 (genes listed for only part of it)
(1) Pyruvate => (R)-2-Methylmalate. Reaction R07399.
(2) (R)-2-Methylmalate <=> 2-Methylmaleate. (R)-2-Methylmalate <=> 2-Methylmaleate + H2O (R03896, EC 4.2.1.35). Catalysed by 3-isopropylmalate/(R)-2-methylmalate dehydratase large subunit: BV401_21660, BV401_21665, BV401_28715, BV401_31465; 3-isopropylmalate/(R)-2-methylmalate dehydratase small subunit: BV401_21655, BV401_21670, BV401_28720, BV401_31470.
(3) 2-Methylmaleate <=> D-erythro-3-Methylmalate. 2-Methylmaleate + H2O <=> D-erythro-3-Methylmalate (R03898, EC 4.2.1.35). Catalysed by 3-isopropylmalate/(R)-2-methylmalate dehydratase large subunit: BV401_21660, BV401_21665, BV401_28715, BV401_31465; 3-isopropylmalate/(R)-2-methylmalate dehydratase small subunit: BV401_21655, BV401_21670, BV401_28720, BV401_31470.
(4) D-erythro-3-Methylmalate <=> 2-Oxobutanoate. 2-Oxobutanoate + CO2 + NADH + H+ <=> D-erythro-3-Methylmalate + NAD+ (R00994, EC 1.1.1.85). Catalysed by 3-isopropylmalate dehydrogenase: BV401_31345.

## Further reactions
Pyruvate => Parapyruvate. Parapyruvate <=> 2 Pyruvate (R00008, EC 4.1.3.17). Catalysed by 4-hydroxy-4-methyl-2-oxoglutarate aldolase: BV401_03105, BV401_05625.
Pyruvate => (S)-2-Acetolactate. (S)-2-Acetolactate + CO2 <=> 2 Pyruvate (R00226, EC 2.2.1.6). Catalysed by acetolactate synthase I/II/III large subunit: BV401_02040, BV401_03360, BV401_10760, BV401_31265, BV401_31825; acetolactate synthase I/III small subunit: BV401_31270.
Itaconate <=> Itaconyl-CoA. ATP + Itaconate + CoA <=> ADP + Orthophosphate + Itaconyl-CoA (R02404, EC 6.2.1.5). Catalysed by succinyl-CoA synthetase alpha subunit: BV401_20185, BV401_34850; succinyl-CoA synthetase beta subunit: BV401_20190, BV401_34845.
Itaconyl-CoA <=> Itaconate. Succinyl-CoA + Itaconate <=> Succinate + Itaconyl-CoA (R02407, EC 2.8.3.-). Catalysed by itaconate CoA-transferase: BV401_00740.
(S)-2-Methylmalate <=> (3S)-Citramalyl-CoA. Succinyl-CoA + (S)-2-Methylmalate <=> Succinate + (3S)-Citramalyl-CoA (R03154, EC 2.8.3.22). Catalysed by itaconate CoA-transferase: BV401_00740.

The pathway described above: C5-Branched dibasic acid metabolism - Streptomyces malaysiensis subsp. malaysiensis CGMCC0516
KEGG pathway sauo00660
Class: Metabolism > Carbohydrate metabolism
